Terpenoid backbone biosynthesis in Fusobacterium periodonticum
Subsystem of 860.19 (emmamglass/PATHGENN), a genome-scale metabolic model of Fusobacterium periodonticum. It holds 11 reactions and 9 genes.
The model file names no subsystems; reactions are grouped by the subsystem or pathway that their identifiers have in BiGG, VMH, KEGG or MetaCyc, so a group may be only a fragment of its pathway.
The model names genes by KEGG entries, such as fpei:C4N17_05395. These are probably homologs, not this organism's own genes.

1. 1-Deoxy-D-xylulose-5-phosphate isomeroreductase (rxn19646_c), EC 1.1.1.267
   2-C-methyl-D-erythritol4-phosphate + NADP <=> 1-deoxy-D-xylulose5-phosphate + NADPH + H+  (cytosol)
   Genes: fpei:C4N17_05395

2. 2-C-methyl-D-erythritol 2,4-cyclodiphosphate synthase (rxn28646_c), EC 4.6.1.12
   2-C-methyl-D-erythritol2-4-cyclodiphosphate + CMP => 2-phospho-4--cytidine5-diphospho-2-C-methyl-D-erythritol  (cytosol)
   Genes: fpei:C4N17_09805

3. Cdp-Me Kinase (rxn27525_c), EC 2.7.1.148
   4--cytidine5-diphospho-2-C-methyl-D-erythritol + ATP <=> ADP + H+ + 2-phospho-4--cytidine5-diphospho-2-C-methyl-D-erythritol  (cytosol)
   Genes: fpd:CTM68_05225

4. (E)-4-hydroxy-3-methylbut-2-en-1-yl-diphosphate:oxidized ferredoxin (rxn32619_c), EC 1.17.7.1
   2 H+ + 2-C-methyl-D-erythritol2-4-cyclodiphosphate + 2 Reducedferredoxin <=> H2O + 1-Hydroxy-2-methyl-2-butenyl 4-diphosphate + 2 Oxidizedferredoxin  (cytosol)
   Genes: fpei:C4N17_06975

5. (E)-4-hydroxy-3-methylbut-2-en-1-yl diphosphate reductase (rxn26481_c), EC 1.17.1.2
   1-Hydroxy-2-methyl-2-butenyl 4-diphosphate + NADH + H+ => H2O + NAD + DMAPP  (cytosol)
   Genes: fus:HMPREF0409_02068

6. (2E,6E)-farnesyl diphosphate synthetase (rxn38135_c), EC 2.5.1.1
   DMAPP + Isopentenyldiphosphate => PPi + H+ + Geranyldiphosphate  (cytosol)
   Genes: fpei:C4N17_04765

7. (2E,6E)-farnesyl diphosphate synthase (rxn38104_c), EC 2.5.1.10
   Geranyldiphosphate + Isopentenyldiphosphate => Farnesyldiphosphate + PPi + H+  (cytosol)
   Genes: fpei:C4N17_04765

8. Trans,Trans-Farnesyl-Diphosphate:Isopentenyl-Diphosphate Farnesyltranstransferase (rxn38099_c), EC 2.5.1.29
   Isopentenyldiphosphate + Farnesyldiphosphate => Geranylgeranyl diphosphate + PPi + H+  (cytosol)
   Genes: fpei:C4N17_04765

9. Heppp Synthase (rxn29019_c), EC 2.5.1.30
   4 Isopentenyldiphosphate + Farnesyldiphosphate => all-trans-Heptaprenyl diphosphate + 4 PPi + 4 H+  (cytosol)
   Genes: fpei:C4N17_01295 or sth:STH903

10. (E)-4-hydroxy-3-methylbut-2-en-1-yl diphosphate reductase (rxn19956_c), EC 1.17.1.2
   NADPH + H+ + 1-Hydroxy-2-methyl-2-butenyl 4-diphosphate => H2O + NADP + Isopentenyldiphosphate  (cytosol)
   Genes: fus:HMPREF0409_02068

11. Di-Trans,Poly-Cis-Decaprenyl-Diphosphate:Isopentenyl-Diphosphate (rxn32376_c), EC 2.5.1.31
   7 Isopentenyldiphosphate + trans,trans,cis-Geranylgeranyl diphosphate => Bactoprenyl diphosphate + 7 PPi + 7 H+  (cytosol)
   Genes: fpei:C4N17_05405

Genes: fpei:C4N17_05405, fpei:C4N17_05395, fpei:C4N17_09805, fpei:C4N17_04765, fpei:C4N17_01295, sth:STH903, fus:HMPREF0409_02068, fpd:CTM68_05225, fpei:C4N17_06975